One subsystem of AGORA2 Escherichia coli MP020940 1, a genome-scale metabolic model of Escherichia coli MP020940 1, version 2.01: 133 reactions and 13 genes.

reaction | equation | compartment | EC | gene rule | PMID
10-methyl-trans-undec-2-enoyl-ACPNAD+ oxidoreductase (A-specific) | 10-methyl-trans-undec-2-enoyl-ACP + H+ + NADH → 10-methyl-undecanoyl-ACP + NAD+ | cytosol | 1.3.1.9 | ECMP0209401_RS08210 | -
10-methyl-undecanoyl-ACPmalonyl-[acyl-carrier-protein] C-acyltransferase (decarboxylating) | 10-methyl-undecanoyl-ACP + H+ + Malonyl-[acyl-carrier protein] → 12-methyl-3-oxo-tridecanoyl-ACP + acyl carrier protein + CO2 | cytosol | 2.3.1.41 | ECMP0209401_RS06820 and ECMP0209401_RS06800 | -
12-methyl-3-oxo-tridecanoyl-ACPNADP+ oxidoreductase | 12-methyl-3-oxo-tridecanoyl-ACP + H+ + NADPH ⇌ 12-methyl-3-hydroxy-tridecanoyl-ACP + NADP+ | cytosol | 1.1.1.100 | ECMP0209401_RS06810 or ECMP0209401_RS24820 | -
Fatty-acyl-ACP synthase (n-C14:0ACP), reversed | acyl carrier protein + CO2 + H2O + Myristoyl-ACP (n-C14:0ACP) + 2 NADP+ → Dodecanoyl-ACP (n-C12:0ACP) + 3 H+ + Malonyl-[acyl-carrier protein] + 2 NADPH | cytosol | - | - | -
3-oxoacyl-[acyl-carrier-protein] synthase (n-C14:0) | Dodecanoyl-ACP (n-C12:0ACP) + H+ + Malonyl-[acyl-carrier protein] → 3-Oxotetradecanoyl-[acyl-carrier protein] + acyl carrier protein + CO2 | cytosol | 2.3.1.41 | (ECMP0209401_RS06800 and ECMP0209401_RS06820) or ECMP0209401_RS14210 | -
3-oxoacyl-[acyl-carrier-protein] reductase (n-C14:0) | 3-Oxotetradecanoyl-[acyl-carrier protein] + H+ + NADPH ⇌ (R)-3-Hydroxytetradecanoyl-[acyl-carrier protein] + NADP+ | cytosol | 1.1.1.100 | ECMP0209401_RS06810 or ECMP0209401_RS24820 | -
3-hydroxyacyl-[acyl-carrier-protein] dehydratase (n-C14:0) | (R)-3-Hydroxytetradecanoyl-[acyl-carrier protein] → H2O + trans-Tetradec-2-enoyl-[acyl-carrier protein] | cytosol | 4.2.1.59 | - | -
enoyl-[acyl-carrier-protein] reductase (NADH) (n-C14:0) | H+ + NADH + trans-Tetradec-2-enoyl-[acyl-carrier protein] → Myristoyl-ACP (n-C14:0ACP) + NAD+ | cytosol | 1.3.1.9 | ECMP0209401_RS08210 | -
3-oxoacyl-[acyl-carrier-protein] synthase (n-C16:0) | H+ + Malonyl-[acyl-carrier protein] + Myristoyl-ACP (n-C14:0ACP) → 3-Oxohexadecanoyl-[acyl-carrier protein] + acyl carrier protein + CO2 | cytosol | 2.3.1.41 | (ECMP0209401_RS06800 and ECMP0209401_RS06820) or ECMP0209401_RS14210 | -
3-oxoacyl-[acyl-carrier-protein] reductase (n-C16:0) | 3-Oxohexadecanoyl-[acyl-carrier protein] + H+ + NADPH ⇌ R-3-hydroxypalmitoyl-[acyl-carrier protein] + NADP+ | cytosol | 1.1.1.100 | ECMP0209401_RS06810 or ECMP0209401_RS24820 | -
3-hydroxyacyl-[acyl-carrier-protein] dehydratase (n-C16:0) | R-3-hydroxypalmitoyl-[acyl-carrier protein] → H2O + trans-Hexadec-2-enoyl-[acyl-carrier protein] | cytosol | 4.2.1.59 | - | -
enoyl-[acyl-carrier-protein] reductase (NADH) (n-C16:0) | H+ + NADH + trans-Hexadec-2-enoyl-[acyl-carrier protein] → NAD+ + Palmitoyl-ACP (n-C16:0ACP) | cytosol | 1.3.1.9 | ECMP0209401_RS08210 | -
3-oxoacyl-[acyl-carrier-protein] synthase (n-C18:0) | H+ + Malonyl-[acyl-carrier protein] + Palmitoyl-ACP (n-C16:0ACP) → 3-Oxooctadecanoyl-[acyl-carrier protein] + acyl carrier protein + CO2 | cytosol | 2.3.1.41 | ECMP0209401_RS06800 and ECMP0209401_RS06820 | -
3-oxoacyl-[acyl-carrier-protein] reductase (n-C18:0) | 3-Oxooctadecanoyl-[acyl-carrier protein] + H+ + NADPH ⇌ (R)-3-Hydroxyoctadecanoyl-[acyl-carrier protein] + NADP+ | cytosol | 1.1.1.100 | ECMP0209401_RS24820 or ECMP0209401_RS06810 | -
3-hydroxyacyl-[acyl-carrier-protein] dehydratase (n-C18:0) | (R)-3-Hydroxyoctadecanoyl-[acyl-carrier protein] → H2O + trans-octadec-2-enoyl-[acyl-carrier protein] | cytosol | 4.2.1.59 | - | -
enoyl-[acyl-carrier-protein] reductase (NADH) (n-C18:0) | H+ + NADH + trans-octadec-2-enoyl-[acyl-carrier protein] → NAD+ + Octadecanoyl-ACP (n-C18:0ACP) | cytosol | 1.3.1.9 | ECMP0209401_RS08210 | -
3-oxoacyl-[acyl-carrier-protein] synthase (n-C10:0) | H+ + Malonyl-[acyl-carrier protein] + Octanoyl-ACP (n-C8:0ACP) → 3-Oxodecanoyl-[acyl-carrier protein] + acyl carrier protein + CO2 | cytosol | 2.3.1.41 | (ECMP0209401_RS06800 and ECMP0209401_RS06820) or ECMP0209401_RS14210 | -
3-oxoacyl-[acyl-carrier-protein] reductase (n-C10:0) | 3-Oxodecanoyl-[acyl-carrier protein] + H+ + NADPH ⇌ (R)-3-Hydroxydecanoyl-[acyl-carrier protein] + NADP+ | cytosol | 1.1.1.100 | ECMP0209401_RS06810 or ECMP0209401_RS24820 | -
3-hydroxyacyl-[acyl-carrier-protein] dehydratase (n-C10:0) | (R)-3-Hydroxydecanoyl-[acyl-carrier protein] → H2O + trans-Dec-2-enoyl-[acyl-carrier protein] | cytosol | 4.2.1.59 | - | -
enoyl-[acyl-carrier-protein] reductase (NADH) (n-C10:0) | H+ + NADH + trans-Dec-2-enoyl-[acyl-carrier protein] → Decanoyl-ACP (n-C10:0ACP) + NAD+ | cytosol | 1.3.1.9 | ECMP0209401_RS08210 | -
3-oxoacyl-[acyl-carrier-protein] synthase (n-C12:0) | Decanoyl-ACP (n-C10:0ACP) + H+ + Malonyl-[acyl-carrier protein] → 3-Oxododecanoyl-[acyl-carrier protein] + acyl carrier protein + CO2 | cytosol | 2.3.1.41 | (ECMP0209401_RS06820 and ECMP0209401_RS06800) or ECMP0209401_RS14210 | -
3-oxoacyl-[acyl-carrier-protein] reductase (n-C12:0) | 3-Oxododecanoyl-[acyl-carrier protein] + H+ + NADPH ⇌ (R)-3-Hydroxydodecanoyl-[acyl-carrier protein] + NADP+ | cytosol | 1.1.1.100 | ECMP0209401_RS06810 or ECMP0209401_RS24820 | -
3-hydroxyacyl-[acyl-carrier-protein] dehydratase (n-C12:0) | (R)-3-Hydroxydodecanoyl-[acyl-carrier protein] → H2O + trans-Dodec-2-enoyl-[acyl-carrier protein] | cytosol | 4.2.1.59 | - | -
enoyl-[acyl-carrier-protein] reductase (NADH) (n-C12:0) | H+ + NADH + trans-Dodec-2-enoyl-[acyl-carrier protein] → Dodecanoyl-ACP (n-C12:0ACP) + NAD+ | cytosol | 1.3.1.9 | ECMP0209401_RS08210 | -
10-methyl-dodecanoyl-ACPmalonyl-[acyl-carrier-protein] C-acyltransferase (decarboxylating) | 10-methyl-dodecanoyl-ACP + H+ + Malonyl-[acyl-carrier protein] → 12-methyl-3-oxo-tetra-decanoyl-ACP + acyl carrier protein + CO2 | cytosol | 2.3.1.41 | ECMP0209401_RS06800 and ECMP0209401_RS06820 | -
12-methyl-3-oxo-tetra-decanoyl-ACPNADP+ oxidoreductase | 12-methyl-3-oxo-tetra-decanoyl-ACP + H+ + NADPH ⇌ 12-methyl-3-hydroxy-tetra-decanoyl-ACP + NADP+ | cytosol | 1.1.1.100 | ECMP0209401_RS06810 or ECMP0209401_RS24820 | -
12-methyl-3-hydroxy-tetra-decanoyl-ACP hydro-lyase | 12-methyl-3-hydroxy-tetra-decanoyl-ACP → 12-methyl-trans-tetra-dec-2-enoyl-ACP + H2O | cytosol | 4.2.1.59 | - | -
12-methyl-trans-tetra-dec-2-enoyl-ACPNAD+ oxidoreductase (A-specific) | 12-methyl-trans-tetra-dec-2-enoyl-ACP + H+ + NADH → 12-methyl-tetra-decanoyl-ACP + NAD+ | cytosol | 1.3.1.9 | ECMP0209401_RS08210 | -
12-methyl-tetra-decanoyl-ACPmalonyl-[acyl-carrier-protein] C-acyltransferase (decarboxylating) | 12-methyl-tetra-decanoyl-ACP + H+ + Malonyl-[acyl-carrier protein] → 14-methyl-3-oxo-hexa-decanoyl-ACP + acyl carrier protein + CO2 | cytosol | 2.3.1.41 | ECMP0209401_RS06820 and ECMP0209401_RS06800 | -
14-methyl-3-oxo-hexa-decanoyl-ACPNADP+ oxidoreductase | 14-methyl-3-oxo-hexa-decanoyl-ACP + H+ + NADPH ⇌ 14-methyl-3-hydroxy-hexa-decanoyl-ACP + NADP+ | cytosol | 1.1.1.100 | ECMP0209401_RS24820 or ECMP0209401_RS06810 | -
14-methyl-3-hydroxy-hexa-decanoyl-ACP hydro-lyase | 14-methyl-3-hydroxy-hexa-decanoyl-ACP → 14-methyl-trans-hexa-dec-2-enoyl-ACP + H2O | cytosol | 4.2.1.59 | - | -
14-methyl-trans-hexa-dec-2-enoyl-ACPNAD+ oxidoreductase (A-specific) | 14-methyl-trans-hexa-dec-2-enoyl-ACP + H+ + NADH → 14-methyl-hexa-decanoyl-ACP + NAD+ | cytosol | 1.3.1.9 | ECMP0209401_RS08210 | -
11-methyl-dodecanoyl-ACPmalonyl-[acyl-carrier-protein] C-acyltransferase (decarboxylating) | 11-methyl-dodecanoyl-ACP + H+ + Malonyl-[acyl-carrier protein] → 13-methyl-3-oxo-tetra-decanoyl-ACP + acyl carrier protein + CO2 | cytosol | 2.3.1.41 | ECMP0209401_RS06800 and ECMP0209401_RS06820 | -
13-methyl-3-oxo-tetra-decanoyl-ACPNADP+ oxidoreductase | 13-methyl-3-oxo-tetra-decanoyl-ACP + H+ + NADPH ⇌ 13-methyl-3-hydroxy-tetra-decanoyl-ACP + NADP+ | cytosol | 1.1.1.100 | ECMP0209401_RS06810 or ECMP0209401_RS24820 | -
13-methyl-3-hydroxy-tetra-decanoyl-ACP hydro-lyase | 13-methyl-3-hydroxy-tetra-decanoyl-ACP → 13-methyl-trans-tetra-dec-2-enoyl-ACP + H2O | cytosol | 4.2.1.59 | - | -
13-methyl-trans-tetra-dec-2-enoyl-ACPNAD+ oxidoreductase (A-specific) | 13-methyl-trans-tetra-dec-2-enoyl-ACP + H+ + NADH → 13-methyl-tetra-decanoyl-ACP + NAD+ | cytosol | 1.3.1.9 | ECMP0209401_RS08210 | -
13-methyl-tetra-decanoyl-ACPmalonyl-[acyl-carrier-protein] C-acyltransferase (decarboxylating) | 13-methyl-tetra-decanoyl-ACP + H+ + Malonyl-[acyl-carrier protein] → 15-methyl-3-oxo-hexa-decanoyl-ACP + acyl carrier protein + CO2 | cytosol | 2.3.1.41 | ECMP0209401_RS06800 and ECMP0209401_RS06820 | -
15-methyl-3-oxo-hexa-decanoyl-ACPNADP+ oxidoreductase | 15-methyl-3-oxo-hexa-decanoyl-ACP + H+ + NADPH ⇌ 15-methyl-3-hydroxy-hexa-decanoyl-ACP + NADP+ | cytosol | 1.1.1.100 | ECMP0209401_RS06810 or ECMP0209401_RS24820 | -
15-methyl-3-hydroxy-hexa-decanoyl-ACP hydro-lyase | 15-methyl-3-hydroxy-hexa-decanoyl-ACP → 15-methyl-trans-hexa-dec-2-enoyl-ACP + H2O | cytosol | 4.2.1.59 | - | -
15-methyl-trans-hexa-dec-2-enoyl-ACPNAD+ oxidoreductase (A-specific) | 15-methyl-trans-hexa-dec-2-enoyl-ACP + H+ + NADH → 15-methyl-hexa-decanoyl-ACP + NAD+ | cytosol | 1.3.1.9 | ECMP0209401_RS08210 | -
12-methyl-tridecanoyl-ACPmalonyl-[acyl-carrier-protein] C-acyltransferase (decarboxylating) | 12-methyl-tridecanoyl-ACP + H+ + Malonyl-[acyl-carrier protein] → 14-methyl-3-oxo-pentadecanoyl-ACP + acyl carrier protein + CO2 | cytosol | 2.3.1.41 | ECMP0209401_RS06800 and ECMP0209401_RS06820 | -
14-methyl-3-oxo-pentadecanoyl-ACPNADP+ oxidoreductase | 14-methyl-3-oxo-pentadecanoyl-ACP + H+ + NADPH ⇌ 14-methyl-3-hydroxy-pentadecanoyl-ACP + NADP+ | cytosol | 1.1.1.100 | ECMP0209401_RS06810 or ECMP0209401_RS24820 | -
2-methylpropionyl-ACPmalonyl-[acyl-carrier-protein] C-acyltransferase (decarboxylating) | 2-methylpropionyl-ACP,isobutyryl-ACP + H+ + Malonyl-[acyl-carrier protein] → 4-methyl-3-oxo-pentanoyl-ACP + acyl carrier protein + CO2 | cytosol | 2.3.1.41 | ECMP0209401_RS06820 and ECMP0209401_RS06800 | -
4-methyl-3-oxo-pentanoyl-ACPNADP+ oxidoreductase | 4-methyl-3-oxo-pentanoyl-ACP + H+ + NADPH ⇌ 4-methyl-3-hydroxy-pentanoyl-ACP + NADP+ | cytosol | 1.1.1.100 | ECMP0209401_RS24820 or ECMP0209401_RS06810 | -
3-methylbutanoyl-ACPmalonyl-[acyl-carrier-protein] C-acyltransferase (decarboxylating) | 3-methylbutanoyl-ACP,isovaleryl-ACP + H+ + Malonyl-[acyl-carrier protein] → 5-methyl-3-oxo-hexanoyl-ACP + acyl carrier protein + CO2 | cytosol | 2.3.1.41 | ECMP0209401_RS06820 and ECMP0209401_RS06800 | -
5-methyl-3-oxo-hexanoyl-ACPNADP+ oxidoreductase | 5-methyl-3-oxo-hexanoyl-ACP + H+ + NADPH ⇌ 5-methyl-3-hydroxy-hexanoyl-ACP + NADP+ | cytosol | 1.1.1.100 | ECMP0209401_RS06810 or ECMP0209401_RS24820 | -
5-methyl-3-hydroxy-hexanoyl-ACP hydro-lyase | 5-methyl-3-hydroxy-hexanoyl-ACP → 5-methyl-trans-hex-2-enoyl-ACP + H2O | cytosol | 4.2.1.59 | - | -
5-methyl-trans-hex-2-enoyl-ACPNAD+ oxidoreductase (A-specific) | 5-methyl-trans-hex-2-enoyl-ACP + H+ + NADH → 5-methyl-hexanoyl-ACP + NAD+ | cytosol | 1.3.1.9 | ECMP0209401_RS08210 | -
5-methyl-hexanoyl-ACPmalonyl-[acyl-carrier-protein] C-acyltransferase (decarboxylating) | 5-methyl-hexanoyl-ACP + H+ + Malonyl-[acyl-carrier protein] → 7-methyl-3-oxo-octanoyl-ACP + acyl carrier protein + CO2 | cytosol | 2.3.1.41 | ECMP0209401_RS06820 and ECMP0209401_RS06800 | -
7-methyl-3-oxo-octanoyl-ACPNADP+ oxidoreductase | 7-methyl-3-oxo-octanoyl-ACP + H+ + NADPH ⇌ 7-methyl-3-hydroxy-octanoyl-ACP + NADP+ | cytosol | 1.1.1.100 | ECMP0209401_RS24820 or ECMP0209401_RS06810 | -
7-methyl-3-hydroxy-octanoyl-ACP hydro-lyase | 7-methyl-3-hydroxy-octanoyl-ACP → 7-methyl-trans-oct-2-enoyl-ACP + H2O | cytosol | 4.2.1.59 | - | -
7-methyl-trans-oct-2-enoyl-ACPNAD+ oxidoreductase (A-specific) | 7-methyl-trans-oct-2-enoyl-ACP + H+ + NADH → 7-methyl-octanoyl-ACP + NAD+ | cytosol | 1.3.1.9 | ECMP0209401_RS08210 | -
7-methyl-octanoyl-ACPmalonyl-[acyl-carrier-protein] C-acyltransferase (decarboxylating) | 7-methyl-octanoyl-ACP + H+ + Malonyl-[acyl-carrier protein] → 9-methyl-3-oxo-decanoyl-ACP + acyl carrier protein + CO2 | cytosol | 2.3.1.41 | ECMP0209401_RS06800 and ECMP0209401_RS06820 | -
9-methyl-3-oxo-decanoyl-ACPNADP+ oxidoreductase | 9-methyl-3-oxo-decanoyl-ACP + H+ + NADPH ⇌ 9-methyl-3-hydroxy-decanoyl-ACP + NADP+ | cytosol | 1.1.1.100 | ECMP0209401_RS06810 or ECMP0209401_RS24820 | -
9-methyl-3-hydroxy-decanoyl-ACP hydro-lyase | 9-methyl-3-hydroxy-decanoyl-ACP → 9-methyl-trans-dec-2-enoyl-ACP + H2O | cytosol | 4.2.1.59 | - | -
9-methyl-trans-dec-2-enoyl-ACPNAD+ oxidoreductase (A-specific) | 9-methyl-trans-dec-2-enoyl-ACP + H+ + NADH → 9-methyl-decanoyl-ACP + NAD+ | cytosol | 1.3.1.9 | ECMP0209401_RS08210 | -
9-methyl-decanoyl-ACPmalonyl-[acyl-carrier-protein] C-acyltransferase (decarboxylating) | 9-methyl-decanoyl-ACP + H+ + Malonyl-[acyl-carrier protein] → 11-methyl-3-oxo-dodecanoyl-ACP + acyl carrier protein + CO2 | cytosol | 2.3.1.41 | ECMP0209401_RS06800 and ECMP0209401_RS06820 | -
11-methyl-3-oxo-dodecanoyl-ACPNADP+ oxidoreductase | 11-methyl-3-oxo-dodecanoyl-ACP + H+ + NADPH ⇌ 11-methyl-3-hydroxy-dodecanoyl-ACP + NADP+ | cytosol | 1.1.1.100 | ECMP0209401_RS24820 or ECMP0209401_RS06810 | -
11-methyl-3-hydroxy-dodecanoyl-ACP hydro-lyase | 11-methyl-3-hydroxy-dodecanoyl-ACP → 11-methyl-trans-dodec-2-enoyl-ACP + H2O | cytosol | 4.2.1.59 | - | -
11-methyl-trans-dodec-2-enoyl-ACPNAD+ oxidoreductase (A-specific) | 11-methyl-trans-dodec-2-enoyl-ACP + H+ + NADH → 11-methyl-dodecanoyl-ACP + NAD+ | cytosol | 1.3.1.9 | ECMP0209401_RS08210 | -
4-methyl-3-oxo-hexanoyl-ACPmalonyl-[acyl-carrier-protein] C-acyltransferase (decarboxylating) | 2-methylbutanoyl-ACP,2-methylbutyryl-ACP + H+ + Malonyl-[acyl-carrier protein] → 4-methyl-3-oxo-hexanoyl-ACP + acyl carrier protein + CO2 | cytosol | 2.3.1.41 | ECMP0209401_RS06800 and ECMP0209401_RS06820 | -
4-methyl-3-oxo-hexanoyl-ACPNADP+ oxidoreductase | 4-methyl-3-oxo-hexanoyl-ACP + H+ + NADPH ⇌ 4-methyl-3-hydroxy-hexanoyl-ACP + NADP+ | cytosol | 1.1.1.100 | ECMP0209401_RS06810 or ECMP0209401_RS24820 | -
4-methyl-3-hydroxy-hexanoyl-ACP hydro-lyase | 4-methyl-3-hydroxy-hexanoyl-ACP → 4-methyl-trans-hex-2-enoyl-ACP + H2O | cytosol | 4.2.1.59 | - | -
4-methyl-trans-hex-2-enoyl-ACPNAD+ oxidoreductase (A-specific) | 4-methyl-trans-hex-2-enoyl-ACP + H+ + NADH → 4-methyl-hexanoyl-ACP + NAD+ | cytosol | 1.3.1.9 | ECMP0209401_RS08210 | -
4-methyl-hexanoyl-ACPmalonyl-[acyl-carrier-protein] C-acyltransferase (decarboxylating) | 4-methyl-hexanoyl-ACP + H+ + Malonyl-[acyl-carrier protein] → 6-methyl-3-oxo-octanoyl-ACP + acyl carrier protein + CO2 | cytosol | 2.3.1.41 | ECMP0209401_RS06820 and ECMP0209401_RS06800 | -
6-methyl-3-oxo-octanoyl-ACPNADP+ oxidoreductase | 6-methyl-3-oxo-octanoyl-ACP + H+ + NADPH ⇌ 6-methyl-3-hydroxy-octanoyl-ACP + NADP+ | cytosol | 1.1.1.100 | ECMP0209401_RS24820 or ECMP0209401_RS06810 | -
6-methyl-3-hydroxy-octanoyl-ACP hydro-lyase | 6-methyl-3-hydroxy-octanoyl-ACP → 6-methyl-trans-oct-2-enoyl-ACP + H2O | cytosol | 4.2.1.59 | - | -
6-methyl-trans-oct-2-enoyl-ACPNAD+ oxidoreductase (A-specific) | 6-methyl-trans-oct-2-enoyl-ACP + H+ + NADH → 6-methyl-octanoyl-ACP + NAD+ | cytosol | 1.3.1.9 | ECMP0209401_RS08210 | -
6-methyl-octanoyl-ACPmalonyl-[acyl-carrier-protein] C-acyltransferase (decarboxylating) | 6-methyl-octanoyl-ACP + H+ + Malonyl-[acyl-carrier protein] → 8-methyl-3-oxo-decanoyl-ACP + acyl carrier protein + CO2 | cytosol | 2.3.1.41 | ECMP0209401_RS06820 and ECMP0209401_RS06800 | -
8-methyl-3-oxo-decanoyl-ACPNADP+ oxidoreductase | 8-methyl-3-oxo-decanoyl-ACP + H+ + NADPH ⇌ 8-methyl-3-hydroxy-decanoyl-ACP + NADP+ | cytosol | 1.1.1.100 | ECMP0209401_RS06810 or ECMP0209401_RS24820 | -
8-methyl-3-hydroxy-decanoyl-ACP hydro-lyase | 8-methyl-3-hydroxy-decanoyl-ACP → 8-methyl-trans-dec-2-enoyl-ACP + H2O | cytosol | 4.2.1.59 | - | -
8-methyl-trans-dec-2-enoyl-ACPNAD+ oxidoreductase (A-specific) | 8-methyl-trans-dec-2-enoyl-ACP + H+ + NADH → 8-methyl-decanoyl-ACP + NAD+ | cytosol | 1.3.1.9 | ECMP0209401_RS08210 | -
8-methyl-decanoyl-ACPmalonyl-[acyl-carrier-protein] C-acyltransferase (decarboxylating) | 8-methyl-decanoyl-ACP + H+ + Malonyl-[acyl-carrier protein] → 10-methyl-3-oxo-dodecanoyl-ACP + acyl carrier protein + CO2 | cytosol | 2.3.1.41 | ECMP0209401_RS06820 and ECMP0209401_RS06800 | -
10-methyl-3-oxo-dodecanoyl-ACPNADP+ oxidoreductase | 10-methyl-3-oxo-dodecanoyl-ACP + H+ + NADPH ⇌ 10-methyl-3-hydroxy-dodecanoyl-ACP + NADP+ | cytosol | 1.1.1.100 | ECMP0209401_RS06810 or ECMP0209401_RS24820 | -
10-methyl-3-hydroxy-dodecanoyl-ACP hydro-lyase | 10-methyl-3-hydroxy-dodecanoyl-ACP → 10-methyl-trans-dodec-2-enoyl-ACP + H2O | cytosol | 4.2.1.59 | - | -
10-methyl-trans-dodec-2-enoyl-ACPNAD+ oxidoreductase (A-specific) | 10-methyl-trans-dodec-2-enoyl-ACP + H+ + NADH → 10-methyl-dodecanoyl-ACP + NAD+ | cytosol | 1.3.1.9 | ECMP0209401_RS08210 | -
4-methyl-pentanoyl-ACPmalonyl-[acyl-carrier-protein] C-acyltransferase (decarboxylating) | 4-methyl-pentanoyl-ACP + H+ + Malonyl-[acyl-carrier protein] → 6-methyl-3-oxo-heptanoyl-ACP + acyl carrier protein + CO2 | cytosol | 2.3.1.41 | ECMP0209401_RS06800 and ECMP0209401_RS06820 | -
6-methyl-3-oxo-heptanoyl-ACPNADP+ oxidoreductase | 6-methyl-3-oxo-heptanoyl-ACP + H+ + NADPH ⇌ 6-methyl-3-hydroxy-heptanoyl-ACP + NADP+ | cytosol | 1.1.1.100 | ECMP0209401_RS24820 or ECMP0209401_RS06810 | -
3-oxoacyl-[acyl-carrier-protein] synthase (n-C6:0) | Butyryl-ACP (n-C4:0ACP) + H+ + Malonyl-[acyl-carrier protein] → 3-Oxohexanoyl-[acyl-carrier protein] + acyl carrier protein + CO2 | cytosol | 2.3.1.41 | (ECMP0209401_RS06800 and ECMP0209401_RS06820) or ECMP0209401_RS14210 | -
3-oxoacyl-[acyl-carrier-protein] reductase (n-C6:0) | 3-Oxohexanoyl-[acyl-carrier protein] + H+ + NADPH ⇌ (R)-3-Hydroxyhexanoyl-[acyl-carrier protein] + NADP+ | cytosol | 1.1.1.100 | ECMP0209401_RS06810 or ECMP0209401_RS24820 | -
3-hydroxyacyl-[acyl-carrier-protein] dehydratase (n-C6:0) | (R)-3-Hydroxyhexanoyl-[acyl-carrier protein] → H2O + trans-Hex-2-enoyl-[acyl-carrier protein] | cytosol | 4.2.1.59 | - | -
enoyl-[acyl-carrier-protein] reductase (NADH) (n-C6:0) | H+ + NADH + trans-Hex-2-enoyl-[acyl-carrier protein] → Hexanoyl-ACP (n-C6:0ACP) + NAD+ | cytosol | 1.3.1.9 | ECMP0209401_RS08210 | -
3-oxoacyl-[acyl-carrier-protein] synthase (n-C8:0) | H+ + Hexanoyl-ACP (n-C6:0ACP) + Malonyl-[acyl-carrier protein] → 3-Oxooctanoyl-[acyl-carrier protein] + acyl carrier protein + CO2 | cytosol | 2.3.1.41 | (ECMP0209401_RS06820 and ECMP0209401_RS06800) or ECMP0209401_RS14210 | -
3-oxoacyl-[acyl-carrier-protein] reductase (n-C8:0) | 3-Oxooctanoyl-[acyl-carrier protein] + H+ + NADPH ⇌ (R)-3-Hydroxyoctanoyl-[acyl-carrier protein] + NADP+ | cytosol | 1.1.1.100 | ECMP0209401_RS06810 or ECMP0209401_RS24820 | -
3-hydroxyacyl-[acyl-carrier-protein] dehydratase (n-C8:0) | (R)-3-Hydroxyoctanoyl-[acyl-carrier protein] → H2O + trans-Oct-2-enoyl-[acyl-carrier protein] | cytosol | 4.2.1.59 | - | -
enoyl-[acyl-carrier-protein] reductase (NADH) (n-C8:0) | H+ + NADH + trans-Oct-2-enoyl-[acyl-carrier protein] → NAD+ + Octanoyl-ACP (n-C8:0ACP) | cytosol | 1.3.1.9 | ECMP0209401_RS08210 | -
6-methyl-heptanoyl-ACPmalonyl-[acyl-carrier-protein] C-acyltransferase (decarboxylating) | 6-methyl-heptanoyl-ACP + H+ + Malonyl-[acyl-carrier protein] → 8-methyl-3-oxo-nonanoyl-ACP + acyl carrier protein + CO2 | cytosol | 2.3.1.41 | ECMP0209401_RS06820 and ECMP0209401_RS06800 | -
8-methyl-3-oxo-nonanoyl-ACPNADP+ oxidoreductase | 8-methyl-3-oxo-nonanoyl-ACP + H+ + NADPH ⇌ 8-methyl-3-hydroxy-nonanoyl-ACP + NADP+ | cytosol | 1.1.1.100 | ECMP0209401_RS24820 or ECMP0209401_RS06810 | -
8-methyl-nonanoyl-ACPmalonyl-[acyl-carrier-protein] C-acyltransferase (decarboxylating) | 8-methyl-nonanoyl-ACP + H+ + Malonyl-[acyl-carrier protein] → 10-methyl-3-oxo-undecanoyl-ACP + acyl carrier protein + CO2 | cytosol | 2.3.1.41 | ECMP0209401_RS06800 and ECMP0209401_RS06820 | -
10-methyl-3-oxo-undecanoyl-ACPNADP+ oxidoreductase | 10-methyl-3-oxo-undecanoyl-ACP + H+ + NADPH ⇌ 10-methyl-3-hydroxy-undecanoyl-ACP + NADP+ | cytosol | 1.1.1.100 | ECMP0209401_RS06810 or ECMP0209401_RS24820 | -
beta-ketoacyl-ACP synthase | Acetyl-ACP + H+ + Malonyl-[acyl-carrier protein] → acyl carrier protein + Acetoacetyl-ACP + CO2 | cytosol | 2.3.1.41 | (ECMP0209401_RS06820 and ECMP0209401_RS06800) or ECMP0209401_RS14210 | -
3-oxoacyl-[acyl-carrier-protein] reductase (n-C4:0) | Acetoacetyl-ACP + H+ + NADPH ⇌ (3R)-3-Hydroxyacyl-[acyl-carrier protein] + NADP+ | cytosol | 1.1.1.100 | ECMP0209401_RS06810 or ECMP0209401_RS24820 | -
3-hydroxyacyl-[acyl-carrier-protein] dehydratase (n-C4:0) | (3R)-3-Hydroxyacyl-[acyl-carrier protein] → But-2-enoyl-[acyl-carrier protein] + H2O | cytosol | 4.2.1.59 | - | -
enoyl-[acyl-carrier-protein] reductase (NADH) (n-C4:0) | But-2-enoyl-[acyl-carrier protein] + H+ + NADH → Butyryl-ACP (n-C4:0ACP) + NAD+ | cytosol | 1.3.1.9 | ECMP0209401_RS08210 | -
12-methyl-trans-tridec-2-enoyl-ACPNAD+ oxidoreductase (A-specific) | 12-methyl-trans-tridec-2-enoyl-ACP + H+ + NADH → 12-methyl-tridecanoyl-ACP + NAD+ | cytosol | 1.3.1.9 | ECMP0209401_RS08210 | -
14-methyl-trans-pentadec-2-enoyl-ACPNAD+ oxidoreductase (A-specific) | 14-methyl-trans-pentadec-2-enoyl-ACP + H+ + NADH → 14-methyl-pentadecanoyl-ACP + NAD+ | cytosol | 1.3.1.9 | ECMP0209401_RS08210 | -
4-methyl-trans-pent-2-enoyl-ACPNAD+ oxidoreductase (A-specific) | 4-methyl-trans-pent-2-enoyl-ACP + H+ + NADH → 4-methyl-pentanoyl-ACP + NAD+ | cytosol | 1.3.1.9 | ECMP0209401_RS08210 | -
6-methyl-trans-hept-2-enoyl-ACPNAD+ oxidoreductase (A-specific) | 6-methyl-trans-hept-2-enoyl-ACP + H+ + NADH → 6-methyl-heptanoyl-ACP + NAD+ | cytosol | 1.3.1.9 | ECMP0209401_RS08210 | -
8-methyl-trans-non-2-enoyl-ACPNAD+ oxidoreductase (A-specific) | 8-methyl-trans-non-2-enoyl-ACP + H+ + NADH → 8-methyl-nonanoyl-ACP + NAD+ | cytosol | 1.3.1.9 | ECMP0209401_RS08210 | -
3-hydroxyacyl-CoA dehydratase (3-hydroxyisobutyryl-CoA) | 2-Methylprop-2-enoyl-CoA + H2O → (S)-3-Hydroxyisobutyryl-CoA | cytosol | 4.2.1.17 | ECMP0209401_RS22825 or ECMP0209401_RS14295 | -
3-hydroxyacyl-CoA ((R)-3-hydroxybutanoyl-CoA) | (R)-3-hydroxybutanoyl-CoA(4-) ⇌ crotonoyl-CoA(4-) + H2O | cytosol | 4.2.1.55 | ECMP0209401_RS24810 | -
3-hydroxyacyl-CoA dehydratase (3-hydroxybutanoyl-CoA) | (S)-3-hydroxybutanoyl-CoA(4-) ⇌ crotonoyl-CoA(4-) + H2O | cytosol | 4.2.1.17 | ECMP0209401_RS22825 or ECMP0209401_RS14295 | -
2-Methylprop-2-enoyl-CoA (2-Methylbut-2-enoyl-CoA) | 2-methylcrotonoyl-CoA(4-) + H2O ⇌ (2S,3S)-3-hydroxy-2-methylbutanoyl-CoA(4-) | cytosol | 4.2.1.17 | ECMP0209401_RS22825 or ECMP0209401_RS14295 | -
3-hydroxyacyl-CoA dehydrogenase (2-Methylacetoacetyl-CoA) | (2S,3S)-3-hydroxy-2-methylbutanoyl-CoA(4-) + NAD+ ⇌ 2-methylacetoacetyl-CoA(4-) + H+ + NADH | cytosol | 1.1.1.35 | (unknown gene and (ECMP0209401_RS22825 or ECMP0209401_RS14295)) or (ECMP0209401_RS22825 or ECMP0209401_RS14295) | -
Fatty-Acid- Coenzyme A Ligase (Tetradecanoate) | ATP + CoA + tetradecanoate (n-C14:0) → AMP + Diphosphate + Tetradecanoyl-CoA (n-C14:0CoA) | cytosol | 6.2.1.3 | ECMP0209401_RS11440 or WP_001295492.1 | -
C160 Fatty Acid Activation | ATP + CoA + Hexadecanoate (n-C16:0) → AMP + Palmitoyl-CoA (n-C16:0CoA) + Diphosphate | cytosol | 6.2.1.3 | WP_001295492.1 or ECMP0209401_RS11440 | -
Fatty-Acid- Coenzyme A Ligase (Hexadecenoate) | ATP + CoA + Hexadecenoate (n-C16:1) ⇌ AMP + Hexadecenoyl-CoA (n-C16:1CoA) + Diphosphate | cytosol | - | ECMP0209401_RS11440 or WP_001295492.1 | -
C180 Fatty Acid Activation | ATP + CoA + octadecanoate (n-C18:0) → AMP + Diphosphate + Stearoyl-CoA (n-C18:0CoA) | cytosol | 6.2.1.3 | ECMP0209401_RS11440 or WP_001295492.1 | -
C181 Fatty Acid Activation | ATP + CoA + octadecenoate (n-C18:1) → AMP + Octadecenoyl-CoA (n-C18:1CoA) + Diphosphate | cytosol | 6.2.1.3 | ECMP0209401_RS11440 or WP_001295492.1 | -
fatty-acid--CoA ligase (ANTEISO15) | ATP + CoA + Fatty acid (Anteiso-C15:0) ⇌ fa4coa,Anteiso-C15:0 CoA Anteisopentadecanoyl-CoA + AMP + Diphosphate | cytosol | 6.2.1.3 | WP_001295492.1 or ECMP0209401_RS11440 | -
fatty-acid--CoA ligase (ANTEISO17) | ATP + CoA + Fatty acid (Anteiso-C17:0) ⇌ fa12coa,Anteiso-C17:0 CoA Anteisoheptadecanoyl-CoA + AMP + Diphosphate | cytosol | 6.2.1.3 | WP_001295492.1 or ECMP0209401_RS11440 | -
fatty-acid--CoA ligase (ISO14) | ATP + CoA + Fatty acid (Iso-C14:0) ⇌ AMP + fa1coa,Iso-C14:0 CoA Isotetradecanoyl-CoA + Diphosphate | cytosol | 6.2.1.3 | ECMP0209401_RS11440 or WP_001295492.1 | -
fatty-acid--CoA ligase (ISO15) | ATP + CoA + Fatty acid (Iso-C15:0) ⇌ AMP + fa3coa,Iso-C15:0 CoA Isopentadecanoyl-CoA + Diphosphate | cytosol | 6.2.1.3 | ECMP0209401_RS11440 or WP_001295492.1 | -
fatty-acid--CoA ligase (ISO16) | ATP + CoA + Fatty acid (iso-C16:0) ⇌ AMP + fa6coa,Iso-C16:0 CoA Isohexadecanoyl-CoA + Diphosphate | cytosol | 6.2.1.3 | WP_001295492.1 or ECMP0209401_RS11440 | -
fatty-acid--CoA ligase (ISO17) | ATP + CoA + Fatty acid (Iso-C17:0) ⇌ AMP + fa11coa, Iso-C17:0 CoA Isoheptadecanoyl-CoA + Diphosphate | cytosol | 6.2.1.3 | WP_001295492.1 or ECMP0209401_RS11440 | -
3-hydroxyacyl-CoA dehydrogenase (acetoacetyl-CoA) | Acetoacetyl-CoA + H+ + NADH ⇌ (S)-3-hydroxybutanoyl-CoA(4-) + NAD+ | cytosol | 1.1.1.35 | ((ECMP0209401_RS14295 or ECMP0209401_RS22825) and unknown gene) or (ECMP0209401_RS14295 or ECMP0209401_RS22825) | -
3-hydroxyacyl-CoA dehydrogenase (3-oxohexanoyl-CoA) | 3-Oxohexanoyl-CoA + H+ + NADH ⇌ (S)-3-Hydroxyhexanoyl-CoA + NAD+ | cytosol | 1.1.1.35 | ((ECMP0209401_RS14295 or ECMP0209401_RS22825) and unknown gene) or (ECMP0209401_RS14295 or ECMP0209401_RS22825) | -
3-hydroxyacyl-CoA dehydrogenase (3-oxooctanoyl-CoA) | 3-Oxooctanoyl-CoA + H+ + NADH ⇌ (S)-3-Hydroxyoctanoyl-CoA + NAD+ | cytosol | 1.1.1.35 | (unknown gene and (ECMP0209401_RS14295 or ECMP0209401_RS22825)) or (ECMP0209401_RS14295 or ECMP0209401_RS22825) | -
3-hydroxyacyl-CoA dehydratase (3-hydroxyoctanoyl-CoA) | (S)-3-Hydroxyoctanoyl-CoA ⇌ H2O + trans-Oct-2-enoyl-CoA | cytosol | 4.2.1.17 | ECMP0209401_RS14295 or ECMP0209401_RS22825 | -
3-hydroxyacyl-CoA dehydrogenase (3-oxodecanoyl-CoA) | 3-Oxodecanoyl-CoA + H+ + NADH ⇌ (S)-3-Hydroxydecanoyl-CoA + NAD+ | cytosol | 1.1.1.35 | ((ECMP0209401_RS14295 or ECMP0209401_RS22825) and unknown gene) or (ECMP0209401_RS22825 or ECMP0209401_RS14295) | -
3-hydroxyacyl-CoA dehydratase (3-hydroxydecanoyl-CoA) | (S)-3-Hydroxydecanoyl-CoA ⇌ trans-Dec-2-enoyl-CoA + H2O | cytosol | 4.2.1.17 | ECMP0209401_RS22825 or ECMP0209401_RS14295 | -
3-hydroxyacyl-CoA dehydrogenase (3-oxododecanoyl-CoA) | 3-Oxododecanoyl-CoA + H+ + NADH ⇌ (S)-3-Hydroxydodecanoyl-CoA + NAD+ | cytosol | 1.1.1.35 | ((ECMP0209401_RS14295 or ECMP0209401_RS22825) and unknown gene) or (ECMP0209401_RS14295 or ECMP0209401_RS22825) | -
3-hydroxyacyl-CoA dehydratase (3-hydroxydodecanoyl-CoA) | (S)-3-Hydroxydodecanoyl-CoA ⇌ trans-Dodec-2-enoyl-CoA + H2O | cytosol | 4.2.1.17 | ECMP0209401_RS14295 or ECMP0209401_RS22825 | -
3-hydroxyacyl-CoA dehydrogenase (3-oxotetradecanoyl-CoA) | 3-Oxotetradecanoyl-CoA + H+ + NADH ⇌ (S)-3-Hydroxytetradecanoyl-CoA + NAD+ | cytosol | 1.1.1.35 | (unknown gene and (ECMP0209401_RS14295 or ECMP0209401_RS22825)) or (ECMP0209401_RS14295 or ECMP0209401_RS22825) | -
3-hydroxyacyl-CoA dehydratase (3-hydroxytetradecanoyl-CoA) | (S)-3-Hydroxytetradecanoyl-CoA ⇌ H2O + trans-Tetradec-2-enoyl-CoA | cytosol | 4.2.1.17 | ECMP0209401_RS22825 or ECMP0209401_RS14295 | -
3-hydroxyacyl-CoA dehydrogenase (3-oxohexadecanoyl-CoA) | 3-oxopalmitoyl-CoA(4-) + H+ + NADH ⇌ (S)-3-Hydroxyhexadecanoyl-CoA + NAD+ | cytosol | 1.1.1.35 | (unknown gene and (ECMP0209401_RS22825 or ECMP0209401_RS14295)) or (ECMP0209401_RS14295 or ECMP0209401_RS22825) | -
3-hydroxyacyl-CoA dehydratase (3-hydroxyhexadecanoyl-CoA) | (S)-3-Hydroxyhexadecanoyl-CoA ⇌ H2O + trans-Hexadec-2-enoyl-CoA | cytosol | 4.2.1.17 | ECMP0209401_RS14295 or ECMP0209401_RS22825 | -
3-hydroxyadipyl-CoA dehydrogenase (NADH) | (3S)-3-Hydroxyadipyl-CoA + NAD+ → H+ + NADH + 3-Oxoadipyl-CoA | cytosol | 1.1.1.35 | (unknown gene and (ECMP0209401_RS14295 or ECMP0209401_RS22825)) or (ECMP0209401_RS22825 or ECMP0209401_RS14295) | -
Palmitoyl Coenzyme A Hydrolase | docosanoylcoa + H2O ⇌ CoA + Behenic acid + H+ | cytosol | - | ECMP0209401_RS13390 or ECMP0209401_RS02755 | -
Palmitoyl Coenzyme A Hydrolase | H2O + tetracosanoyl-CoA (n-C24:0CoA) ⇌ CoA + H+ + lignocerate | cytosol | 3.1.2.2 | ECMP0209401_RS13390 or ECMP0209401_RS02755 | -
RE3237 | H2O + nervonyl coenzyme A ⇌ CoA + H+ + nervonate | cytosol | - | ECMP0209401_RS02755 or ECMP0209401_RS13390 | -
RE3238 | 11-cis-eicosenoyl-CoA + H2O ⇌ Eicosenoic acid + CoA + H+ | cytosol | - | ECMP0209401_RS13390 or ECMP0209401_RS02755 | -
RE3239 | cis-13-docosenoyl-CoA + H2O ⇌ CoA + docosenoic acid (C22:1) + H+ | cytosol | - | ECMP0209401_RS02755 or ECMP0209401_RS13390 | -

Subsystem: Fatty acid synthesis